One subsystem of AOryzifermentans (Anna-cell/mimeco), a genome-scale metabolic model of an organism or community that the file does not name: 4 reactions and 3 genes.

1. 5-Methylthio-5-deoxy-D-ribose-1-phosphate ketol-isomerase, EC 5.3.1.23
   methylthioribose-1-phosphate ⇌ methylthioribulose-1-phosphate  (cytosol)
   Genes: WP_089179551.1

2. S-Methyl-5-thio-D-ribulose-1-phosphate hydro-lyase, EC 4.2.1.109
   methylthioribulose-1-phosphate → H2O + 2,3-diketo5-methylthio-1-phosphopentane  (cytosol)
   Genes: WP_089178731.1

3. 1,2-dihydroxy-5-(methylthio)pent-1-en-3-one:oxygen oxidoreductase (formate-forming), EC 1.13.11.54
   O2 + 1,2-dihydroxy-3-keto-5-methylthiopentene → 2 H+ + Formate + 4-methylthio 2-oxobutyrate  (cytosol)
   Genes: WP_089178732.1

4. S-methyl-5-thioribose-1-phosphate isomerase, EC 5.3.1.23
   5-Deoxyribose-1-phosphate ⇌ 5-deoxy-D-ribulose-1-phosphate-c0  (cytosol)
   Genes: WP_089179551.1

Genes: WP_089179551.1, WP_089178732.1, WP_089178731.1

Subsystem: S-methyl-5-thio-alpha-D-ribose 1-phosphate degradation I